AGORA2 Bacillus cereus BAG1X2 1: Sphingolipid metabolism
Organism: Bacillus cereus BAG1X2 1
6 reactions and 11 genes.

1. N-Acetyl-D-galactosaminyl-(N-acetylneuraminyl)-D-galactosyl-D-glucosylceramide Hydrolase
   N-Acetyl-D-galactosaminyl-1,4-beta-N-acetylneuraminyl-2,3-alpha-D- galactosyl-1,4-beta-D-glucosylceramide + H2O <=> N-acetylneuraminate + GA2  (cytosol)
   Genes: ICI_RS17755

2. (N-Acetylneuraminyl)-D-galactosyl-D-glucosylceramide hydrolase
   beta-D-Galactosyl-1,4-beta-D-glucosylceramide + N-acetylneuraminate <=> alpha-N-acetylneuraminosyl-(2->3)-beta-D-galactosyl-(1->4)-beta-D-glucosylceramide(1-) + H2O  (cytosol)
   Genes: ICI_RS17755

3. beta-D-Galactosyl-1,4-beta-D-glucosylceramide galactohydrolase
   beta-D-Galactosyl-1,4-beta-D-glucosylceramide + H2O <=> D-Galactose + D-glucosyl-N-acylsphingosine  (cytosol)
   Genes: WP_016080561.1 or ICI_RS01060 or ICI_RS11810 or ICI_RS01035

4. beta-D-Galactosyl-1,4-beta-D-glucosylceramide galactohydrolase
   beta-D-Galactosyl-1,4-beta-D-glucosylceramide + H2O <=> beta D-Galactose + D-glucosyl-N-acylsphingosine  (cytosol)
   Genes: WP_016080561.1 or ICI_RS11810 or ICI_RS01060 or ICI_RS01035

5. Sphingomyelin Phosphodiesterase, EC 3.1.4.12
   H2O + sphingomyelin betaine => choline phosphate(1-) + N-acylsphingosine + H+  (cytosol)
   Genes: WP_016080616.1 or ICI_RS19680 or ICI_RS17400 or WP_043315735.1 or ICI_RS12775 or WP_016080357.1

6. Sialidase, Cytosol (Neu2)
   N-acetylneuraminosyl-D-galactosyl-N-acetyl-D-galactosaminyl-(N-acetylneuraminosyl)-D-galactosyl-D-glucosylceramide dianion + H2O => N-acetylneuraminate + ganglioside GM1  (cytosol)
   Genes: ICI_RS17755

Genes: ICI_RS17755, WP_016080561.1, ICI_RS01060, ICI_RS11810, ICI_RS01035, WP_016080616.1, ICI_RS19680, ICI_RS17400, WP_043315735.1, ICI_RS12775, WP_016080357.1